Reactions with no subsystem in an organism or community that the file does not name (part 2 of 2)
Subsystem of tpj13081 (desmondlun/MOST), a genome-scale metabolic model of an organism or community that the file does not name. It holds 360 reactions.

reaction | equation | compartment | EC | gene rule | PMID
TPI: triose-phosphate isomerase | Glyceraldehyde 3P, 3-phosphoglycerate <-> Glycerone-P (dihydroxyacetone phosphate, DHAP) | cytosol | 5.3.1.1 | - | -
AL: aldolase | Erythrose-4P + Glycerone-P (dihydroxyacetone phosphate, DHAP) <-> sedoheptulose-1,7-bisphosphate | cytosol | - | - | -
SBP: sedoheptulose 1,7-bisphosphatase | sedoheptulose-1,7-bisphosphate + H2O -> Sedoheptulose-7P + Phosphate | cytosol | 3.1.3.11, 3.1.3.37 | - | -
T_GP | Glycerone-P (dihydroxyacetone phosphate, DHAP) [mitochondrion] + Phosphate [cytosol] <-> Glycerone-P (dihydroxyacetone phosphate, DHAP) [cytosol] + Phosphate [mitochondrion] | several | - | - | -
TRPINDGP: tryptophan synthase | (3-indoyl)-glycerolphosphate <-> indole + Glyceraldehyde 3P, 3-phosphoglycerate | cytosol | - | - | -
T_PEP_PC: phosphoenolpyruvate/phosphate antiporter | Phosphoenolpyruvate [compartment p] + Phosphate [cytosol] <-> Phosphoenolpyruvate [cytosol] + Phosphate [compartment p] | several | - | - | -
GTPPYR | GDP + Phosphoenolpyruvate + 2 H+ -> GTP + Pyruvate | cytosol | - | - | -
PGP | 2-phosphoglycolate + H2O -> glycolate + Phosphate | compartment p | - | - | -
T_GLYCT_PX: glycolate transport | glycolate [compartment p] <-> glycolate [cytosol] | several | - | - | -
T_GLYCT_CP: glycolate transport | glycolate [cytosol] <-> glycolate [compartment x] | several | - | - | -
T_GLYCT_PM: glycolate transport | glycolate [cytosol] <-> glycolate [mitochondrion] | several | - | - | -
GOX2 | glycolate + O2 -> Glyoxylate + Hydrogen peroxide | mitochondrion | - | - | -
T_GLYX_CM | Glyoxylate [cytosol] <-> Glyoxylate [mitochondrion] | several | - | - | -
T_NH3_CP | Ammonia [cytosol] <-> Ammonia [compartment p] | several | - | - | -
DHLADH | dihydrolipoamide + NAD+ <-> lipoamide + NADH + H+ | compartment p | - | - | -
OXOADIP_P: 2-oxoadipate dehydrogenase complex | 2-Oxoadipate + CoA + NAD+ <-> glutaryl-coa + CO2 + NADH + H+ | compartment p | - | - | -
T_THF_PC | THF (tetrahydrofolate) [cytosol] <-> THF (tetrahydrofolate) [compartment p] | several | - | - | -
T_COA_CP | CoA [cytosol] <-> CoA [compartment p] | several | - | - | -
T_DAG12 | 1,2-Diacyl-sn-glycerol [compartment p] <-> 1,2-Diacyl-sn-glycerol [cytosol] | several | - | - | -
T_TRNAGLU | tRNA(Glu) [cytosol] <-> tRNA(Glu) [compartment p] | several | - | - | -
T_MG2 | magnesium cation [cytosol] <-> magnesium cation [compartment p] | several | - | - | -
T_AHCYS: S-Adenosyl-L-homocysteine transfer | S-Adenosyl-L-homocysteine [compartment p] <-> S-Adenosyl-L-homocysteine [cytosol] | several | - | - | -
AHCY | S-Adenosyl-L-homocysteine + H2O -> adenosine + L-Homocysteine | cytosol | - | - | -
PUNPI | adenosine + Phosphate <-> adenine + Ribose-1P | cytosol | - | - | -
A | a + Phosphate <-> adenine + 2-Deoxy-D-ribose 1-phosphate | cytosol | - | - | -
APRT | AMP C10H12N5O7P + Pyrophosphate <-> adenine + PRPP (5-phosphoribosyl diphosphate) | cytosol | - | - | -
ADENINE | AMP C10H12N5O7P + Pyrophosphate <-> adenine + PRPP (5-phosphoribosyl diphosphate) | cytosol | - | - | -
APRTG | GMP + Pyrophosphate <-> guanine + PRPP (5-phosphoribosyl diphosphate) | cytosol | - | - | -
GUANS | guanosine + Phosphate <-> guanine + Ribose-1P | cytosol | - | - | -
G | g + Phosphate <-> guanine + 2-Deoxy-D-ribose 1-phosphate | cytosol | - | - | -
U | u + Phosphate <-> uracil + 2-Deoxy-D-ribose 1-phosphate | cytosol | - | - | -
GUAN | GMP + Pyrophosphate <-> guanine + PRPP (5-phosphoribosyl diphosphate) | cytosol | - | - | -
HYPOX | inosinic acid + Pyrophosphate <-> hypoxanthine + PRPP (5-phosphoribosyl diphosphate) | cytosol | - | - | -
XANTH | XMP + Pyrophosphate <-> xanthine + PRPP (5-phosphoribosyl diphosphate) | cytosol | - | - | -
TRPD: anthranilate phosphoribosyltransferase | anthranilate + PRPP (5-phosphoribosyl diphosphate) <-> N-(5-phospho-beta-D-riboyl)-anthranilate + Pyrophosphate | cytosol | - | - | -
TRP1: PRA isomerase | N-(5-phospho-beta-D-riboyl)-anthranilate <-> 1-(2-carboxyphenylamino)-1-deoxy-D-ribulose 5-phosphate | cytosol | - | - | -
TRP3: indole 3 glycerol phosphate synthase | 1-(2-carboxyphenylamino)-1-deoxy-D-ribulose 5-phosphate <-> CO2 + H2O + (3-indoyl)-glycerolphosphate | cytosol | - | - | -
TRPA: tryptophan synthase | (3-indoyl)-glycerolphosphate + L-Serine -> Glyceraldehyde 3P, 3-phosphoglycerate + H2O + Tryptophan | cytosol | - | - | -
TRPDEG | Tryptophan + H2O -> Ammonia + indole + Pyruvate + H+ | cytosol | - | - | -
ATPPHRIBTRN: ATP phosphoribosyltransferase | ATP + PRPP (5-phosphoribosyl diphosphate) <-> phosphoribosyl-ATP + Pyrophosphate | cytosol | - | - | -
PHATPPPI: phosphoribosyl-ATP diphosphatase | phosphoribosyl-ATP + H2O <-> phosphoribosyl-AMP + Pyrophosphate | cytosol | - | - | -
PHRIBAMP: phosphoribosyl-AMP cyclohydrolase | phosphoribosyl-AMP + H2O <-> phosphoribosyl-formimino-AICAR-P | cytosol | - | - | -
PHRIBFORM: phosphoribosylformimino-5-aminoimidazole carboxamide ribotide isomerase | phosphoribosyl-formimino-AICAR-P <-> Phosphoribulosyl-formimino-AICAR-P | cytosol | - | - | -
INOS | adenosine + H2O -> Ammonia + inosine | cytosol | - | - | -
ADENK: adenosine kinase | adenosine + ATP -> ADP + AMP C10H12N5O7P | cytosol | - | - | -
T_CTP_CP | CTP C9H12N3O14P3 [cytosol] <-> CTP C9H12N3O14P3 [compartment p] | several | - | - | -
T_CMP_CP | CMP [cytosol] <-> CMP [compartment p] | several | - | - | -
T_GGDP_CP | Geranylgeranyl diphosphate [cytosol] <-> Geranylgeranyl diphosphate [compartment p] | several | - | - | -
TUFA_P | GTP + H2O <-> GDP + Phosphate + H+ | compartment p | - | - | - Closed in the default model.
TUFA | GTP + H2O <-> GDP + Phosphate + H+ | cytosol | - | - | - Closed in the default model.
GLYL3P | sn-Glycerol 3-phosphate [cytosol] + Ubiquinone (Coenzyme Q) [mitochondrion] -> Glycerone-P (dihydroxyacetone phosphate, DHAP) [cytosol] + Ubiquinol [mitochondrion] | several | - | - | -
T_PI_CM: phosphate transport, symport, mitochondrial | 2 H+ [cytosol] + Phosphate [cytosol] <-> 2 H+ [mitochondrion] + Phosphate [mitochondrion] | several | - | - | - Closed in the default model.
T_CO2_C_M: CO2 exchange | CO2 [cytosol] <-> CO2 [mitochondrion] | several | - | - | -
ATPS_M: ATP synthase, F type | ADP [mitochondrion] + Phosphate [mitochondrion] + 3 H+ [cytosol] -> ATP [mitochondrion] + H2O [mitochondrion] + 2 H+ [mitochondrion] | several | - | - | -
NADPTHD: NADH transhydrogenase | NADPH + NAD+ <-> NADP+ + NADH | mitochondrion | - | - | - Closed in the default model.
T_ATP_CM: ADP/ATP transporter, mitochondrial | ADP [cytosol] + ATP [mitochondrion] <-> ADP [mitochondrion] + ATP [cytosol] | several | - | - | -
T_P6GLUC_CM: 6-Phosphogluconate transfer | 6-Phospho-D-gluconate [cytosol] -> 6-Phospho-D-gluconate [mitochondrion] | several | - | - | -
TPI_GAPC3: Fusion protein | Glyceraldehyde 3P, 3-phosphoglycerate <-> Glycerone-P (dihydroxyacetone phosphate, DHAP) | mitochondrion | - | - | -
NADKM: NAD kinase, mitochondrial | ATP + NAD+ <-> ADP + NADP+ | mitochondrion | - | - | -
OGDL | Lipoamide-E + 3-Carboxy-1-hydroxypropyl-ThPP -> ThPP + S-Succinyl-dihydrolipoamide-E + H+ | mitochondrion | - | - | -
TUFA_M | GTP + H2O -> GDP + Phosphate | mitochondrion | - | - | -
NDPK: nucleoside diphosphinase | GDP + ATP -> GTP + ADP | mitochondrion | - | - | -
NDPKDG: nucleoside diphosphinase | dGDP + ATP -> dGTP + ADP | mitochondrion | - | - | -
NDPKDA: nucleoside diphosphinase | dADP + ATP -> dATP + ADP | mitochondrion | - | - | -
NDPKDU: nucleoside diphosphinase | dUDP + ATP -> dUTP + ADP | mitochondrion | - | - | -
NDPKDC: nucleoside diphosphinase | dCDP + ATP -> dCTP + ADP | mitochondrion | - | - | -
NDKPUT: nucleoside diphosphinase | UDP + ATP -> UTP C9H11N2O15P3 + ADP | mitochondrion | - | - | -
NDPKCT: nucleoside diphosphinase | CDP + ATP -> CTP C9H12N3O14P3 + ADP | mitochondrion | - | - | -
T_DUMP_CM | dUMP [cytosol] <-> dUMP [mitochondrion] | several | - | - | -
FTHF_M | 5,10-Methenyl THF + H2O -> 10-Formyl-THF + H+ | mitochondrion | - | - | -
T_THF_CM | THF (tetrahydrofolate) [cytosol] <-> THF (tetrahydrofolate) [mitochondrion] | several | - | - | -
GLYDECTPRO: glycine decarboxylase t-protein | S-Aminomethyldihydrolipoylprotein + THF (tetrahydrofolate) -> Dihydrolipoylprotein + 5,10-Methylene-THF + Ammonia | mitochondrion | - | - | -
T_MTHF_CM | 5,10-Methylene-THF [cytosol] <-> 5,10-Methylene-THF [mitochondrion] | several | - | - | -
T_DHDF_CM | 7,8-dihydrofolate [cytosol] <-> 7,8-dihydrofolate [mitochondrion] | several | - | - | -
T_DHDF_CP | 7,8-dihydrofolate [cytosol] <-> 7,8-dihydrofolate [compartment p] | several | - | - | -
T_ORN_M | ornithine [cytosol] <-> ornithine [mitochondrion] | several | - | - | -
T_CARBMYLP | carbamoyl-P [mitochondrion] <-> carbamoyl-P [cytosol] | several | - | - | -
ARCA | arginine + H2O -> Ammonia + citrulline | mitochondrion | - | - | -
T_CITL_MC | citrulline [mitochondrion] <-> citrulline [cytosol] | several | - | - | -
T_ARG_CM | arginine [mitochondrion] <-> arginine [cytosol] | several | - | - | -
T_SER_CM | L-Serine [mitochondrion] <-> L-Serine [cytosol] | several | - | - | -
T_SER_CP | L-Serine [cytosol] + ATP [cytosol] -> L-Serine [compartment p] + ADP [cytosol] + Phosphate [cytosol] | several | - | - | -
T_SER_PC | L-Serine [compartment p] + ATP [cytosol] -> L-Serine [cytosol] + ADP [cytosol] + Phosphate [cytosol] | several | - | - | -
T_GLY_CM: Neutral amino acid transport | glycine [mitochondrion] <-> glycine [cytosol] | several | - | - | -
DAO | glycine + H2O + O2 -> Glyoxylate + Ammonia + Hydrogen peroxide | cytosol | - | - | -
T_GLYX_CX | Glyoxylate [cytosol] <-> Glyoxylate [compartment x] | several | - | - | -
MLS | Acetyl CoA + Glyoxylate + H2O -> Malate + CoA + H+ | compartment x | - | - | -
T_GLYX_CP | Glyoxylate [cytosol] <-> Glyoxylate [compartment p] | several | - | - | -
T_GLY_CP | glycine [cytosol] + ATP [cytosol] -> glycine [compartment p] + ADP [cytosol] | several | - | - | -
T_GLY_PC | glycine [compartment p] + ATP [cytosol] -> glycine [cytosol] + ADP [cytosol] | several | - | - | -
T_PRO_CM: Neutral amino acid transport | Proline [mitochondrion] <-> Proline [cytosol] | several | - | - | -
T_VAL: Neutral amino acid transport | Valine [mitochondrion] <-> Valine [cytosol] | several | - | - | -
T_COA_CM | CoA [cytosol] <-> CoA [mitochondrion] | several | - | - | -
NADPP_M: NADP phosphatase | H2O + NADP+ -> NAD+ + Phosphate | mitochondrion | - | - | -
NADPP: NADP phosphatase | H2O + NADP+ -> NAD+ + Phosphate | cytosol | - | - | -
T_H2O_MC: water exchange | H2O [cytosol] <-> H2O [mitochondrion] | several | - | - | -
CTS2: ATP-citrate lyase | Citrate + ATP + CoA -> Oxaloacetate + Acetyl CoA + Phosphate + ADP + H+ | cytosol | - | - | -
PGP_C | 2-phosphoglycolate + H2O -> glycolate + Phosphate | cytosol | - | - | -
EX_COA_XM | CoA [compartment x] <-> CoA [mitochondrion] | several | - | - | -
ICL: isocitrate lyase | isocitrate -> Succinate + Glyoxylate | compartment x | 4.1.3.1 | - | -
T_NH3_CM | Ammonia [cytosol] <-> Ammonia [mitochondrion] | several | - | - | -
T_P5C | L-1-Pyrroline-5-carboxylate [cytosol] <-> L-1-Pyrroline-5-carboxylate [compartment p] | several | - | - | -
P5C | L-Glutamate-5-semialdehyde <-> L-1-Pyrroline-5-carboxylate + H2O | compartment p | - | - | -
ADEN | H2O + AMP C10H12N5O7P -> adenosine + Phosphate | cytosol | - | - | -
DAMP | a + Phosphate <-> DAMP C10H12N5O6P + H2O | cytosol | - | - | -
ASD: aspartate-semialdehyde dehydrogenase | L-4-Aspartylphosphate + NADPH + H+ -> L-Aspartate 4-semialdehyde + Phosphate + NADP+ | cytosol | - | - | -
HSD: bifunctional aspartinase / homoserine dehydrogenase 1 | L-Aspartate 4-semialdehyde + NADH + H+ -> Homoserine + NAD+ | cytosol | - | - | -
T_HOMOS | Homoserine [cytosol] <-> Homoserine [compartment p] | several | - | - | -
HSK: Homoserine kinase | ATP + Homoserine -> ADP + Phospho-L-homoserine | cytosol | 2.7.1.39 | - | -
SUCHOM_1 | Homoserine + Succinyl-CoA -> CoA + O-Succinyl-L-homoserine | cytosol | - | - | -
T_SUCHOM_MC | O-Succinyl-L-homoserine [cytosol] <-> O-Succinyl-L-homoserine [mitochondrion] | several | - | - | -
HSD1: bifunctional aspartinase / homoserine dhd 1 | L-Aspartate 4-semialdehyde + NADPH + H+ -> Homoserine + NADP+ | cytosol | - | - | -
HSD_P | L-Aspartate 4-semialdehyde + NADH + H+ -> Homoserine + NAD+ | compartment p | - | - | -
HSD1_P | L-Aspartate 4-semialdehyde + NADPH + H+ -> Homoserine + NADP+ | compartment p | - | - | -
3PGDH: D-3-phosphoglycerate dehydrogenase | Glycerate 3P (3-Phospho-D-glycerate) + NAD+ <-> NADH + H+ + 3P-Hydroxypyruvate | cytosol | - | - | -
3PGDH_M: D-3-phosphoglycerate dehydrogenase | Glycerate 3P (3-Phospho-D-glycerate) + NAD+ <-> NADH + H+ + 3P-Hydroxypyruvate | mitochondrion | - | - | -
3PGDH_P: D-3-phosphoglycerate dehydrogenase | Glycerate 3P (3-Phospho-D-glycerate) + NAD+ <-> NADH + H+ + 3P-Hydroxypyruvate | compartment p | - | - | -
SULFA | sulfate + ATP -> Pyrophosphate + adenylyl sulfate | cytosol | - | - | -
SULFA2 | adenylyl sulfate + ATP -> 3'-Phosphoadenylyl sulfate + ADP + 2 H+ | cytosol | - | - | -
SULFRED | 3'-Phosphoadenylyl sulfate + theoredoxin -> Thioredoxin disulfide + sulfite + Adenosine 3',5'-bisphosphate | cytosol | - | - | -
PAP | Adenosine 3',5'-bisphosphate + H2O <-> AMP C10H12N5O7P + Phosphate | cytosol | - | - | -
T_SULFT | sulfite [cytosol] <-> sulfite [compartment p] | several | - | - | -
H2SFODX | sulfite + 6 reduced ferredoxin + 6 H+ -> Sulfide + 6 oxidized ferredoxin + 3 H2O | compartment p | - | - | -
PSI: Photosystem I (plastocyanin) | oxidized ferredoxin [compartment p] + 2 reduced plastocyanin [thylakoid lumen] + 2 Light [thylakoid lumen] + 2 H+ [thylakoid lumen] -> reduced ferredoxin [compartment p] + 2 oxidized plastocyanin [thylakoid lumen] | several | - | - | -
CBFC: cytochrome b6/f complex | 2 H+ [compartment p] + 2 oxidized plastocyanin [thylakoid lumen] + reduced plastoquinone [thylakoid lumen] -> 4 H+ [thylakoid lumen] + 2 reduced plastocyanin [thylakoid lumen] + oxidized plastoquinone [thylakoid lumen] | several | - | - | -
PSII: Photosystem II | 2 Light + H2O + oxidized plastoquinone -> 0.5 O2 + reduced plastoquinone | thylakoid lumen | - | - | -
CEF: Cyclic electron flow | reduced ferredoxin [compartment p] + 2 H+ [compartment p] + 2 oxidized plastocyanin [thylakoid lumen] -> oxidized ferredoxin [compartment p] + 4 H+ [thylakoid lumen] + 2 reduced plastocyanin [thylakoid lumen] | several | - | - | -
FNR: ferredoxin---NADP+ reductase | reduced ferredoxin + NADP+ <-> oxidized ferredoxin + NADPH + H+ | compartment p | - | - | -
THRDXPATH | Thioredoxin disulfide + NADPH + H+ -> theoredoxin + NADP+ | cytosol | - | - | -
DUTP | UTP C9H11N2O15P3 + theoredoxin <-> Thioredoxin disulfide + dUTP + H2O | cytosol | - | - | -
DCTP | CTP C9H12N3O14P3 + theoredoxin <-> Thioredoxin disulfide + dCTP + H2O | cytosol | - | - | -
DUTPP | dCTP + H2O -> Ammonia + dUTP | cytosol | - | - | -
DNA | 0.2555 DTTP C10H13N2O14P3 + 0.2555 dATP + 0.2445 dGTP + 0.2445 dCTP -> DNA | cytosol | - | - | -
APROA | spermine + O2 + H2O -> spermidine + 3-aminopropanal + Hydrogen peroxide | mitochondrion | - | - | -
AROB: 3-dehydroquinate synthase | 7p-2-dehydro-3-deoxy-D-arabinoheptonate -> 3-dehydroquinate + Phosphate | cytosol | - | - | -
DHQ: DHQase | 3-dehydroquinate <-> 3-dehydroshikimate + H2O | cytosol | - | - | -
AROE: shikimate dehydrogenase | NADPH + H+ + 3-dehydroshikimate <-> shikimate + NADP+ | cytosol | - | - | -
AR: shikimate kinase | ATP + shikimate -> ADP + shikimate-3-phosphate | cytosol | - | - | -
AROB_P: 3-dehydroquinate synthase | 7p-2-dehydro-3-deoxy-D-arabinoheptonate -> 3-dehydroquinate + Phosphate | cytosol | - | - | -
AROC: chorismate synthase | 5-O-(1-Carboxyvinyl)-3-phosphoshikimate -> Chorismate + Phosphate | cytosol | - | - | -
CHORM: chorismate mutase | Chorismate <-> prephenate | cytosol | 5.4.99.5 | - | -
PHEA2: prephenate dehydratase | prephenate <-> phenylpyruvate + H2O + CO2 | cytosol | - | - | -
TRPE: chorismate lyase | Chorismate + glutamine -> anthranilate + Pyruvate + Glutamate | cytosol | - | - | -
CL: chorismate lyase | Chorismate + Ammonia -> anthranilate + Pyruvate + H2O | cytosol | - | - | -
FNRC: ferredoxin---NADP+ reductase | reduced ferredoxin + NADP+ <-> oxidized ferredoxin + NADPH | cytosol | - | - | -
T_UDPGLC_CP | UDP-glucose [cytosol] <-> UDP-glucose [compartment p] | several | - | - | -
UGP2 | UTP C9H11N2O15P3 + glucose 1-phosphate (alpha-glucose-1-phosphate) <-> Pyrophosphate + UDP-glucose | compartment p | - | - | -
FORM | GTP + H2O -> Formate + 7,8-dihydroneopterin triphosphate | cytosol | - | - | -
PTHT | 7,8-dihydroneopterin triphosphate -> 6-pyruvoyl tetrahydropterin + Inorganic triphosphate | cytosol | - | - | -
PPPI | H2O + Inorganic triphosphate -> Phosphate + Pyrophosphate | cytosol | - | - | -
FOL1 | 7,8-dihydroneopterin [compartment p] -> 6-hydroxymethyl-7,8-dihydropterin [cytosol] + D-Glyceraldehyde [cytosol] | several | - | - | -
HPPK: 2-amino-4-hydroxy-6-hydroxymethyldihydropteridine diphosphokinase | ATP + 6-hydroxymethyl-7,8-dihydropterin -> AMP C10H12N5O7P + 7,8-Dihydropterin pyrophosphate | cytosol | - | - | -
FOROX | S-hydroxymethylglutathione -> formaldehyde + glutathione | cytosol | - | - | -
FOROX1 | formaldehyde + THF (tetrahydrofolate) + 2 H+ -> 5,10-Methylene-THF + H2O | cytosol | - | - | -
5MTHF | 2 reduced ferredoxin + 5,10-Methylene-THF + 2 H+ -> 2 oxidized ferredoxin + 5-methyltetrahydrofolate | cytosol | - | - | -
510MTHF1 | NADP+ + 5,10-Methylene-THF -> NADPH + 5,10-Methenyl THF | cytosol | - | - | -
FTHF | 5,10-Methenyl THF + H2O -> 10-Formyl-THF | cytosol | - | - | -
SFGLUT | S-hydroxymethylglutathione + NADP+ -> S-formylglutathione + NADPH | cytosol | - | - | -
FORMOXGL: formaldehyde oxidation II (glutathione-dependent) | S-formylglutathione + H2O -> Formate + glutathione | cytosol | - | - | -
SFGLUT1 | S-hydroxymethylglutathione + NAD+ -> S-formylglutathione + NADH | cytosol | - | - | -
T_UDP_CP | UDP [cytosol] <-> UDP [compartment p] + H+ [compartment p] | several | - | - | -
T_OROT_CM | orotate [cytosol] <-> orotate [mitochondrion] | several | - | - | -
DTMPR | thymidine + ATP -> ADP + DTMP C10H13N2O8P | cytosol | - | - | -
T_DTMP_CM | DTMP C10H13N2O8P [cytosol] <-> DTMP C10H13N2O8P [mitochondrion] | several | - | - | -
T_UTP_PC | UTP C9H11N2O15P3 [cytosol] <-> UTP C9H11N2O15P3 [compartment p] | several | - | - | -
13BDGN: 1,3-beta-glucan synthase | UDP-glucose -> 1,3-beta-D-Glucan + UDP | cytosol | - | - | -
13BDGN1 | UDP-glucose + 1,3-beta-D-Glucan -> 1,3-beta-D-Glucan(n+1) + UDP | cytosol | - | - | -
13BDGN2 | UDP-glucose + 1,3-beta-D-Glucan(n+1) -> 13bdgn2 + UDP | cytosol | - | - | -
13BDGN3 | UDP-glucose + 13bdgn2 -> 13bdgn3 + UDP | cytosol | - | - | -
13BDGN4 | UDP-glucose + 13bdgn3 -> 13bdgn4 + UDP | cytosol | - | - | -
13BDGN5 | UDP-glucose + 13bdgn4 -> 13bdgn5 + UDP | cytosol | - | - | -
RNA | 0.19 UTP C9H11N2O15P3 + 0.19 ATP + 0.31 GTP + 0.31 CTP C9H12N3O14P3 -> RNA | cytosol | - | - | -
LIPID: Lipids | 0.14 triacylglycerol [compartment p] + 0.1 sulfoquinovosyldiacylglycerol [cytosol] + 0.02 phosphatidycholine [cytosol] + 0.18 1,2-Diacyl-3-beta-D-galactosyl-sn-glycerol [cytosol] + 0.07 digalactosyl-diacylglycerol [cytosol] -> lipid [cytosol] | several | - | - | -
T_GLN_CP | glutamine [cytosol] + ATP [cytosol] -> glutamine [compartment p] + ADP [cytosol] + Phosphate [cytosol] | several | - | - | -
T_GLN_PC | glutamine [compartment p] + ATP [cytosol] -> glutamine [cytosol] + ADP [cytosol] + Phosphate [cytosol] | several | - | - | -
T_GLN_CM | glutamine [cytosol] <-> glutamine [mitochondrion] | several | - | - | -
T_GLN_MC | glutamine [mitochondrion] + ATP [cytosol] -> glutamine [cytosol] + ADP [cytosol] + Phosphate [cytosol] | several | - | - | - Closed in the default model.
DLDH_P | Dihydrolipoamide-E + NAD+ <-> NADH + H+ + Lipoamide-E | compartment p | - | - | -
PDH_P | Pyruvate + Lipoamide-E <-> S-Acetyl-dihydrolipoamide-E + CO2 | compartment p | - | - | - Closed in the default model.
DILIPOAT_P | CoA + S-Acetyl-dihydrolipoamide-E -> Acetyl CoA + Dihydrolipoamide-E | compartment p | - | - | -
CYOOm: cytochrome c oxidase, mitochondrial | 2 Ferrocytochrome c (Reduced cytochrome c, Cytochrome c2+) [mitochondrion] + 4 H+ [mitochondrion] + 0.5 O2 [mitochondrion] -> 2 Ferricytochrome c (Cytochrome c3+) [mitochondrion] + H2O [mitochondrion] + 2 H+ [cytosol] | several | - | - | -
NADPHFHR: NADPH ferrihemoprotein reductase | NADPH + 2 Ferricytochrome c (Cytochrome c3+) <-> NADP+ + 2 Ferrocytochrome c (Reduced cytochrome c, Cytochrome c2+) | mitochondrion | - | - | - Closed in the default model.
CYTC | Hydrogen peroxide + 2 Ferrocytochrome c (Reduced cytochrome c, Cytochrome c2+) <-> 2 Ferricytochrome c (Cytochrome c3+) + 2 H2O | mitochondrion | - | - | - Closed in the default model.
T_TYR_PC | tyrosine [compartment p] + ATP [cytosol] -> tyrosine [cytosol] + ADP [cytosol] + Phosphate [cytosol] | several | - | - | -
T_TYR_CP | tyrosine [cytosol] + ATP [cytosol] -> tyrosine [compartment p] + ADP [cytosol] + Phosphate [cytosol] | several | - | - | -